Path2Models BMID000000140262: Novobiocin biosynthesis
Organism: Corynebacterium pseudotuberculosis 3/99-5
2 reactions and 6 genes.
The model assigns no subsystems; reactions are grouped by the KEGG pathway of their KEGG reaction, so a group may be only a fragment of its pathway. Arrows are two-way because the pipeline did not curate directions.

1. L-tyrosine:2-oxoglutarate aminotransferase (MNXR32524_i), EC 2.6.1.1, 2.6.1.5, 2.6.1.57, 2.6.1.9
   2-oxoglutarate + L-tyrosine zwitterion ⇌ 3-(4-hydroxyphenyl)pyruvate + L-glutamate  (intracellular)
   Genes: Cp3995_0123 or Cp3995_1397 or Cp3995_1533 or MetaCyc_GJTM_128_MONOMER
   KEGG R00734

2. Prephenate:NAD+ oxidoreductase(decarboxylating) (MNXR4402_i), EC 1.3.1.12, 1.3.1.43, 1.3.1.52
   prephenate + NAD(+) ⇌ NADH(2-) + CO(2) + 3-(4-hydroxyphenyl)pyruvate  (intracellular)
   Genes: Cp3995_0133 or MetaCyc_GJTM_141_MONOMER
   KEGG R01728